GCA_036503815.1 (dienerlab/2026_strain_course): gallate degradation III (anaerobic)
Organism: an organism or community that the file does not name
15 reactions and 11 genes.

1. ATP:propanoate phosphotransferase, EC 2.7.2.15, 2.7.2.1
   ATP + Propionate ⇌ ADP + Propionyl phosphate  (cytosol)
   Genes: AP027764_1_1356 or AP027764_1_1357 or AP027764_1_1497 or AP027764_1_2029 or AP027764_1_647

2. lactoyl-CoA:propanoate CoA-transferase, EC 2.8.3.1, 2.8.3.8
   Propionate + Lactoyl-CoA ⇌ H+ + L-Lactate + Propionyl-CoA  (cytosol)
   Genes: AP027764_1_2181 or AP027764_1_4060

3. Acetyl-CoA:propanoate CoA-transferase, EC 2.8.3.1, 2.8.3.8
   Acetyl-CoA + Propionate ⇌ Acetate + Propionyl-CoA  (cytosol)
   Genes: AP027764_1_2181 or AP027764_1_4060

4. ATP:acetate phosphotransferase, EC 2.7.2.1
   ATP + Acetate ⇌ ADP + Acetylphosphate  (cytosol)
   Genes: AP027764_1_1356 or AP027764_1_1357 or AP027764_1_1497 or AP027764_1_2029 or AP027764_1_647

5. acetyl-CoA:phosphate acetyltransferase, EC 2.3.1.8
   Phosphate + Acetyl-CoA ⇌ CoA + Acetylphosphate  (cytosol)
   Genes: AP027764_1_1359 or AP027764_1_1496

6. Butanoyl-CoA:acetate CoA-transferase, EC 2.8.3.1, 2.8.3.8
   Acetate + Butyryl-CoA ⇌ Acetyl-CoA + Butyrate  (cytosol)
   Genes: AP027764_1_2181 or AP027764_1_4060

7. Acetoacetyl-CoA:acetate CoA-transferase, EC 2.8.3.1, 2.8.3.8
   Acetate + Acetoacetyl-CoA ⇌ Acetyl-CoA + Acetoacetate  (cytosol)
   Genes: AP027764_1_2181 or AP027764_1_4060

8. rxn03798, EC 2.8.3.1, 2.8.3.8
   Acetate + Lactoyl-CoA ⇌ H+ + L-Lactate + Acetyl-CoA  (cytosol)
   Genes: AP027764_1_2181 or AP027764_1_4060

9. 3-hydroxy-5-oxohexanoyl-CoA:acetate CoA-transferase, EC 2.8.3.1, 2.8.3.8
   H+ + Acetyl-CoA + 3-Hydroxy-5-oxohexanoate ⇌ Acetate + 3-Hydroxy-5-oxohexanoyl-CoA  (cytosol)
   Genes: AP027764_1_2181 or AP027764_1_4060

10. Acyl-CoA:acetate CoA-transferase, EC 2.8.3.1, 2.8.3.8
   Acetate + Acyl-CoA → H+ + Acetyl-CoA + Alkanate  (cytosol)
   Genes: AP027764_1_2181 or AP027764_1_4060

11. Acetyl-CoA:hexanoate-CoA transferase, EC 2.8.3.1, 2.8.3.8
   Acetyl-CoA + Hexanoate ⇌ Acetate + Hexanoyl-CoA  (cytosol)
   Genes: AP027764_1_2181 or AP027764_1_4060

12. (S)-3-Hydroxybutanoyl-CoA hydro-lyase, EC 4.2.1.55
   (S)-3-Hydroxybutyryl-CoA ⇌ H2O + Crotonyl-CoA  (cytosol)
   Genes: AP027764_1_4058

13. (3R)-3-Hydroxybutanoyl-CoA hydro-lyase, EC 4.2.1.55
   (R)-3-Hydroxybutanoyl-CoA ⇌ H2O + Crotonyl-CoA  (cytosol)
   Genes: AP027764_1_4058

14. rxn03874, EC 4.2.1.55
   H2O + H+ + Crotonyl-CoA ⇌ 3-Hydroxybutanoyl-CoA  (cytosol)
   Genes: AP027764_1_4058

15. Gallate carboxy-lyase, EC 4.1.1.59
   H+ + Gallate → CO2 + Pyrogallol  (cytosol)
   Genes: AP027764_1_1052